Cardiolipin Biosynthesis CL(14:1(9Z)/18:1(9Z)/18:1(9Z)/22:1(9Z)) (PW011347)

Organism: Saccharomyces cerevisiae S288C
Source: YMDB

Reactions of these enzymes among the pathway's metabolites
1. PA(14:1(9Z)/18:1(9Z)) + Hydrogen Ion + Cytidine triphosphate => Pyrophosphate + CDP-DG(14:1(9Z)/18:1(9Z)); enzyme: Phosphatidate cytidylyltransferase (CDS1), Phosphatidate cytidylyltransferase, mitochondrial (TAM41)
2. CDP-DG(14:1(9Z)/18:1(9Z)) + Glycerol 3-phosphate => PGP(14:1(9Z)/18:1(9Z)) + Hydrogen Ion + Cytidine monophosphate; enzyme: CDP-diacylglycerol--glycerol-3-phosphate 3-phosphatidyltransferase (PGS1)
3. PGP(14:1(9Z)/18:1(9Z)) + Water => Phosphate + PG(14:1(9Z)/18:1(9Z)); enzyme: Phosphatidylglycerophosphatase GEP4, mitochondrial (GEP4)
4. PG(14:1(9Z)/18:1(9Z)) + CDP-DG(18:1(9Z)/22:1(9Z)) => Cytidine monophosphate + Hydrogen Ion + CL(14:1(9Z)/18:1(9Z)/18:1(9Z)/22:1(9Z)); enzyme: Cardiolipin synthase (CRD1)
5. CL(14:1(9Z)/18:1(9Z)/18:1(9Z)/22:1(9Z)) => 1-MLCL(0:0/16:0/16:0/16:0); enzyme: Cld1p (N1P9W4)
6. 2-MLCL(16:0/16:0/16:0/0:0) => CL(14:1(9Z)/18:1(9Z)/18:1(9Z)/22:1(9Z)); enzyme: Taz1p (N1NWI7)

Proteins
Probable 1-acyl-sn-glycerol-3-phosphate acyltransferase (SLC1, YDL052C, P33333); Glycerol-3-phosphate O-acyltransferase 1 (GPT1, YBL011W, P32784); Glycerol-3-phosphate O-acyltransferase 2 (GPT2, YKR067W, P36148); Lysophospholipid acyltransferase (ALE1, YOR175C, Q08548); CDP-diacylglycerol--glycerol-3-phosphate 3-phosphatidyltransferase (PGS1, YCL004W, P25578); Phosphatidate cytidylyltransferase (CDS1, YBR029C, P38221); Cardiolipin synthase (CRD1, YDL142C, Q07560); Lipase 5 (TGL5, YOR081C, Q12043); Lipase 4 (TGL4, YKR089C, P36165); Phosphatidylglycerophosphatase GEP4, mitochondrial (GEP4, YHR100C, P38812); Taz1p (N1NWI7); Cld1p (N1P9W4); Mitochondrial distribution and morphology protein 35 (MDM35, YKL053C-A, O60200); Mitochondrial distribution and morphology protein 10 (MDM10, YAL010C, P18409); Maintenance of mitochondrial morphology protein 1 (MMM1, YLL006W, P41800); Mitochondrial distribution and morphology protein 34 (MDM34, YGL219C, P53083); Phosphatidate cytidylyltransferase, mitochondrial (TAM41, YGR046W, P53230); Protein UPS1, mitochondrial (UPS1, YLR193C, Q05776); Lysophosphatidic acid:oleoyl-CoA acyltransferase 1 (LOA1, YPR139C, Q06508); Mitochondrial distribution and morphology protein 12 (MDM12, YOL009C, Q92328)

Metabolites
Coenzyme A; Glycerol 3-phosphate; Pyrophosphate; LPA(16:0/0:0); Cytidine triphosphate; Palmityl-CoA; Dihydroxyacetone phosphate; Cytidine monophosphate; NADPH; NADP; hexadec-2-enoyl-CoA; palmitoyl-CoA; hydron; water; phosphate; PA(16:0/16:1(9Z)); CL(14:1(9Z)/18:1(9Z)/18:1(9Z)/22:1(9Z)); 1-MLCL(0:0/16:0/16:0/16:0); 2-MLCL(16:0/16:0/16:0/0:0); CDP-DG(14:1(9Z)/18:1(9Z)); CDP-DG(18:1(9Z)/22:1(9Z)); PA(14:1(9Z)/18:1(9Z)); PGP(14:1(9Z)/18:1(9Z)); PG(14:1(9Z)/18:1(9Z)); Glycerone phosphate